plastoquinol-9 biosynthesis II in an organism or community that the file does not name
Subsystem of TRUNC_050 (petemeng/metagenomics-best-practices), a genome-scale metabolic model of an organism or community that the file does not name. It holds 3 reactions.

1. rxn03894, EC 2.5.1.39
   4-Hydroxybenzoate + all-trans-Hexaprenyl diphosphate -> H+ + PPi + 3-Hexaprenyl-4-hydroxybenzoate  (cytosol)
   KEGG R05616; MetaNetX MNXR100569

2. solanesyl-diphosphate:4-hydroxybenzoate nonaprenyltransferase, EC 2.5.1.39
   4-Hydroxybenzoate + Solanesyl diphosphate -> H+ + PPi + Nonaprenyl-4-hydroxybenzoate  (cytosol)
   KEGG R07273; MetaNetX MNXR110956

3. Phenylacrylic acid decarboxylase, EC 4.1.1.98
   H+ + Nonaprenyl-4-hydroxybenzoate -> CO2 + 2-nonaprenylphenol  (cytosol)
   MetaNetX MNXR122730